Nitrogen cycle - Haemophilus influenzae F3047 (nontypeable)
KEGG pathway hil01310
Organism: Haemophilus influenzae F3047 (nontypeable) (Prokaryotes > Bacteria > other Gammaproteobacteria > Haemophilus)
Derived from the reference map by orthology, which does not show that the pathway is active here.
Class: Pathway map

Dissimilatory nitrate reduction, nitrate => ammonia (module M00530, partly present):
1. Nitrate => Nitrite. Nitrite + Acceptor + H2O <=> Nitrate + Reduced acceptor (R00798, EC 1.7.99.-). Catalysed by nitrate reductase (cytochrome): HICON_11300; nitrate reductase (cytochrome), electron transfer subunit: HICON_11270. Alternatively: 2 Ferrocytochrome + Nitrate <=> 2 Ferricytochrome + Nitrite + H2O (R03071, EC 1.9.6.1). Catalysed by nitrate reductase (cytochrome): HICON_11300.
2. Nitrite => Ammonia. Ammonia + 2 H2O + 6 Ferricytochrome c <=> Nitrite + 6 Ferrocytochrome c + 6 H+ (R05712, EC 1.7.2.2). Catalysed by nitrite reductase (cytochrome c-552): HICON_02180.
